A KEGG organism pathway
Organism: Methylocapsa polymorpha (Prokaryotes > Bacteria > Alphaproteobacteria > Methylocapsa) (part 1 of 2)
Derived from the reference map by orthology, which does not show that the pathway is active here.

[Reaction sequence 1 (genes listed for only part of it)]
(1) CO2 + D-Ribulose 1,5-bisphosphate <=> 3-Phospho-D-glycerate. D-Ribulose 1,5-bisphosphate + CO2 + H2O <=> 2 3-Phospho-D-glycerate (R00024, EC 4.1.1.39). Catalysed by ribulose-bisphosphate carboxylase large chain: RZS28_02825; ribulose-bisphosphate carboxylase small chain: RZS28_02830.
(2) 3-Phospho-D-glycerate <=> 3-Phospho-D-glyceroyl phosphate. ATP + 3-Phospho-D-glycerate <=> ADP + 3-Phospho-D-glyceroyl phosphate (R01512, EC 2.7.2.3). Catalysed by phosphoglycerate kinase: RZS28_04850.
(3) 3-Phospho-D-glyceroyl phosphate <=> D-Glyceraldehyde 3-phosphate. D-Glyceraldehyde 3-phosphate + Orthophosphate + NAD+ <=> 3-Phospho-D-glyceroyl phosphate + NADH + H+ (R01061, EC 1.2.1.12). Catalysed by glyceraldehyde 3-phosphate dehydrogenase (phosphorylating): gap (RZS28_04845).
(4) D-Glyceraldehyde 3-phosphate <=> Glycerone phosphate (R01015, EC 5.3.1.1). Catalysed by triosephosphate isomerase (TIM): tpiA (RZS28_16860).
(5) D-Glyceraldehyde 3-phosphate + Glycerone phosphate <=> D-Fructose 1,6-bisphosphate. D-Fructose 1,6-bisphosphate <=> Glycerone phosphate + D-Glyceraldehyde 3-phosphate (R01068, EC 4.1.2.13). Catalysed by fructose-bisphosphate aldolase, class I: RZS28_09715; fructose-bisphosphate aldolase, class II: fba (RZS28_02820).
(6) D-Fructose 1,6-bisphosphate <=> D-Fructose 6-phosphate. D-Fructose 1,6-bisphosphate + H2O <=> D-Fructose 6-phosphate + Orthophosphate (R00762, EC 3.1.3.11). Catalysed by fructose-1,6-bisphosphatase I: RZS28_02805.
(7) D-Fructose 6-phosphate + D-Glyceraldehyde 3-phosphate <=> D-Erythrose 4-phosphate + D-Xylulose 5-phosphate (R01067, EC 2.2.1.1). Catalysed by transketolase: tkt (RZS28_02815), tkt (RZS28_08590).
(8) D-Erythrose 4-phosphate + Glycerone phosphate <=> Sedoheptulose 1,7-bisphosphate. Sedoheptulose 1,7-bisphosphate <=> Glycerone phosphate + D-Erythrose 4-phosphate (R01829, EC 4.1.2.13). Catalysed by fructose-bisphosphate aldolase, class I: RZS28_09715; fructose-bisphosphate aldolase, class II: fba.
(9) From the product of step 7: D-Erythrose 4-phosphate + D-Fructose 6-phosphate <=> Sedoheptulose 7-phosphate + D-Glyceraldehyde 3-phosphate. Sedoheptulose 7-phosphate + D-Glyceraldehyde 3-phosphate <=> D-Erythrose 4-phosphate + D-Fructose 6-phosphate (R08575, EC 2.2.1.2). Catalysed by transaldolase: tal (RZS28_02580).
(10) From the product of step 8: Sedoheptulose 1,7-bisphosphate <=> Sedoheptulose 7-phosphate. Reaction R01845. No gene is listed for this step.
(11) Sedoheptulose 7-phosphate + D-Glyceraldehyde 3-phosphate <=> D-Ribose 5-phosphate + D-Xylulose 5-phosphate (R01641, EC 2.2.1.1). Catalysed by transketolase: tkt.
(12) D-Ribose 5-phosphate <=> D-Ribulose 5-phosphate (R01056, EC 5.3.1.6). Catalysed by ribose 5-phosphate isomerase A: rpiA (RZS28_15195).
(13) From the product of step 11: D-Xylulose 5-phosphate <=> D-Ribulose 5-phosphate. D-Ribulose 5-phosphate <=> D-Xylulose 5-phosphate (R01529, EC 5.1.3.1). Catalysed by ribulose-phosphate 3-epimerase: rpe (RZS28_02840).
(14) D-Ribulose 5-phosphate <=> D-Ribulose 1,5-bisphosphate. ATP + D-Ribulose 5-phosphate <=> ADP + D-Ribulose 1,5-bisphosphate (R01523, EC 2.7.1.19). Catalysed by phosphoribulokinase: RZS28_02810.

[Reaction sequence 2]
(1) beta-D-Glucose 6-phosphate <=> D-Glucono-1,5-lactone 6-phosphate. beta-D-Glucose 6-phosphate + NADP+ <=> D-Glucono-1,5-lactone 6-phosphate + NADPH + H+ (R02736, EC 1.1.1.363, 1.1.1.49). Catalysed by glucose-6-phosphate 1-dehydrogenase: zwf (RZS28_01740), zwf (RZS28_14170). Alternatively: beta-D-Glucose 6-phosphate + NAD+ <=> D-Glucono-1,5-lactone 6-phosphate + NADH + H+ (R10907, EC 1.1.1.363). Catalysed by glucose-6-phosphate 1-dehydrogenase: zwf.
(2) D-Glucono-1,5-lactone 6-phosphate <=> 6-Phospho-D-gluconate. D-Glucono-1,5-lactone 6-phosphate + H2O <=> 6-Phospho-D-gluconate (R02035, EC 3.1.1.31). Catalysed by 6-phosphogluconolactonase: pgl (RZS28_08600).
(3) 6-Phospho-D-gluconate <=> D-Ribulose 5-phosphate. 6-Phospho-D-gluconate + NADP+ <=> D-Ribulose 5-phosphate + CO2 + NADPH + H+ (R01528, EC 1.1.1.44). Catalysed by 6-phosphogluconate dehydrogenase: gnd (RZS28_08595). Alternatively: 6-Phospho-D-gluconate + NAD+ <=> D-Ribulose 5-phosphate + CO2 + NADH + H+ (R10221, EC 1.1.1.343). Catalysed by 6-phosphogluconate dehydrogenase: gnd.
(4) D-Ribulose 5-phosphate <=> D-Xylulose 5-phosphate. Reaction R01529 (rpe), as in step 13 of reaction sequence 1.
(5) From the product of step 3: D-Ribulose 5-phosphate <=> D-Ribose 5-phosphate. Reaction R01056 (rpiA), as in step 12 of reaction sequence 1.
(6) D-Ribose 5-phosphate + D-Xylulose 5-phosphate <=> Sedoheptulose 7-phosphate + D-Glyceraldehyde 3-phosphate. Reaction R01641 (tkt), as in step 11 of reaction sequence 1.
(7) Sedoheptulose 7-phosphate + D-Glyceraldehyde 3-phosphate <=> D-Erythrose 4-phosphate + D-Fructose 6-phosphate. Reaction R08575 (tal), as in step 9 of reaction sequence 1.
(8) D-Erythrose 4-phosphate + D-Xylulose 5-phosphate <=> D-Fructose 6-phosphate + D-Glyceraldehyde 3-phosphate. Reaction R01067 (tkt), as in step 7 of reaction sequence 1.
(9) D-Fructose 6-phosphate <=> alpha-D-Glucose 6-phosphate. alpha-D-Glucose 6-phosphate <=> D-Fructose 6-phosphate (R13199, EC 5.3.1.9). Catalysed by glucose-6-phosphate isomerase: pgi (RZS28_07410).
(10) alpha-D-Glucose 6-phosphate <=> beta-D-Glucose 6-phosphate (R02739, EC 5.3.1.9). Catalysed by glucose-6-phosphate isomerase: pgi.

[Reaction sequence 3]
(1) Glycine <=> L-Serine. 5,10-Methylenetetrahydrofolate + Glycine + H2O <=> Tetrahydrofolate + L-Serine (R00945, EC 2.1.2.1). Catalysed by glycine hydroxymethyltransferase: glyA (RZS28_14470).
(2) L-Serine <=> Hydroxypyruvate. L-Serine + Glyoxylate <=> Hydroxypyruvate + Glycine (R00588, EC 2.6.1.45). Catalysed by alanine-glyoxylate transaminase / serine-glyoxylate transaminase / serine-pyruvate transaminase: RZS28_09820.
(3) Hydroxypyruvate <=> D-Glycerate. D-Glycerate + NAD+ <=> Hydroxypyruvate + NADH + H+ (R01388, EC 1.1.1.26, 1.1.1.29). Catalysed by glyoxylate reductase: RZS28_04515; glycerate dehydrogenase: RZS28_09825.
(4) D-Glycerate <=> 2-Phospho-D-glycerate. D-Glycerate + ATP <=> 2-Phospho-D-glycerate + ADP (R08572, EC 2.7.1.165). Catalysed by glycerate 2-kinase: RZS28_09815.
(5) 2-Phospho-D-glycerate <=> Phosphoenolpyruvate. 2-Phospho-D-glycerate <=> Phosphoenolpyruvate + H2O (R00658, EC 4.2.1.11). Catalysed by enolase 1/2/3: eno (RZS28_16805).
(6) Phosphoenolpyruvate <=> Oxaloacetate. Orthophosphate + Oxaloacetate <=> H2O + Phosphoenolpyruvate + CO2 (R00345, EC 4.1.1.31). Catalysed by phosphoenolpyruvate carboxylase: ppc (RZS28_03785), RZS28_09795.
(7) Oxaloacetate <=> (S)-Malate. (S)-Malate + NAD+ <=> Oxaloacetate + NADH + H+ (R00342, EC 1.1.1.37). Catalysed by malate dehydrogenase: mdh (RZS28_04555).
(8) (S)-Malate <=> L-Malyl-CoA. ATP + (S)-Malate + CoA <=> ADP + Orthophosphate + L-Malyl-CoA (R01256, EC 6.2.1.9). Catalysed by malate-CoA ligase subunit alpha: sucD (RZS28_09800); malate-CoA ligase subunit beta: RZS28_09805.
(9) L-Malyl-CoA <=> Glyoxylate. L-Malyl-CoA <=> Acetyl-CoA + Glyoxylate (R00473, EC 4.1.3.24). Catalysed by malyl-CoA/(S)-citramalyl-CoA lyase: RZS28_09790.
(10) Glyoxylate <=> Glycine. Reaction R00588 (RZS28_09820), as in step 2 of reaction sequence 3.

[Reaction sequence 4]
(1) Sulfate <=> Adenylyl sulfate. ATP + Sulfate <=> Diphosphate + Adenylyl sulfate (R00529, EC 2.7.7.4). Catalysed by bifunctional enzyme CysN/CysC: cysN (RZS28_08335); sulfate adenylyltransferase subunit 2: cysD (RZS28_08340).
(2) Adenylyl sulfate <=> 3'-Phosphoadenylyl sulfate. ATP + Adenylyl sulfate <=> ADP + 3'-Phosphoadenylyl sulfate (R00509, EC 2.7.1.25). Catalysed by bifunctional enzyme CysN/CysC: cysN.
(3) 3'-Phosphoadenylyl sulfate <=> Sulfite. Thioredoxin + 3'-Phosphoadenylyl sulfate <=> Thioredoxin disulfide + Sulfite + Adenosine 3',5'-bisphosphate (R02021, EC 1.8.4.8). Catalysed by phosphoadenosine phosphosulfate reductase: RZS28_01445.
(4) Sulfite <=> Hydrogen sulfide. Hydrogen sulfide + 3 NADP+ + 3 H2O <=> Sulfite + 3 NADPH + 3 H+ (R00858, EC 1.8.1.2). Catalysed by sulfite reductase (NADPH) flavoprotein alpha-component: RZS28_07050; sulfite reductase (NADPH) hemoprotein beta-component: RZS28_01440.

[Reaction sequence 5]
(1) Nitrate <=> Nitrite. Nitrite + Acceptor + H2O <=> Nitrate + Reduced acceptor (R00798, EC 1.7.99.-). Catalysed by assimilatory nitrate reductase catalytic subunit: RZS28_07055.
(2) Nitrite <=> Ammonia. Ammonia + 2 H2O + 6 Oxidized ferredoxin <=> Nitrite + 6 Reduced ferredoxin + 6 H+ (R00790, EC 1.7.7.1). Catalysed by ferredoxin-nitrite reductase: RZS28_07045. Alternatively: Ammonia + 3 NAD+ + 2 H2O <=> Nitrite + 3 NADH + 3 H+ (R00787, EC 1.7.1.4). Catalysed by nitrite reductase [NAD(P)H] large subunit: RZS28_07040. Alternatively: Ammonia + 3 NADP+ + 2 H2O <=> Nitrite + 3 NADPH + 3 H+ (R00789, EC 1.7.1.4). Catalysed by nitrite reductase [NAD(P)H] large subunit: RZS28_07040.

[Reaction sequence 6]
(1) Acetyl-CoA <=> Acetyl phosphate. Acetyl-CoA + Orthophosphate <=> CoA + Acetyl phosphate (R00230, EC 2.3.1.8). Catalysed by phosphate acetyltransferase: RZS28_04130.
(2) Acetyl phosphate <=> Acetate. ATP + Acetate <=> ADP + Acetyl phosphate (R00315, EC 2.7.2.1). Catalysed by acetate kinase: RZS28_11925.

[Reaction sequence 7]
(1) Methane <=> Methanol. Methane + Hydroquinone + Oxygen <=> Methanol + Quinone + H2O (R09518, EC 1.14.18.3). Catalysed by methane monooxygenase subunit A: amoA (RZS28_12315); methane/ammonia monooxygenase subunit B: amoB (RZS28_12320); methane/ammonia monooxygenase subunit C: amoC (RZS28_04710), amoC (RZS28_05010), amoC (RZS28_12310).
(2) Methanol <=> Formaldehyde. Methanol + 2 Ferricytochrome cL <=> Formaldehyde + 2 Ferrocytochrome cL + 2 H+ (R01146, EC 1.1.2.10, 1.1.2.7). Catalysed by methanol dehydrogenase (cytochrome c) subunit 1: RZS28_08900; methanol dehydrogenase (cytochrome c) subunit 2: RZS28_08885; lanthanide-dependent methanol dehydrogenase: RZS28_08290, RZS28_13845.

[Reaction sequence 8]
(1) (S)-Malate <=> Pyruvate + CO2. (S)-Malate + NADP+ <=> Pyruvate + CO2 + NADPH + H+ (R00216, EC 1.1.1.40). Catalysed by malate dehydrogenase (oxaloacetate-decarboxylating)(NADP+): RZS28_12805.
(2) Pyruvate <=> Phosphoenolpyruvate. ATP + Pyruvate + Orthophosphate <=> AMP + Phosphoenolpyruvate + Diphosphate (R00206, EC 2.7.9.1). Catalysed by pyruvate, orthophosphate dikinase: RZS28_10625, ppdK (RZS28_18075).

[Reaction sequence 9 (genes listed for only part of it)]
(1) Acetyl-CoA <=> Pyruvate. Reaction R01196 or R10866. No gene is listed for this step.
(2) Pyruvate <=> Phosphoenolpyruvate. ATP + Pyruvate + H2O <=> AMP + Phosphoenolpyruvate + Orthophosphate (R00199, EC 2.7.9.2). Catalysed by pyruvate, water dikinase: ppsA (RZS28_06245). Alternatively: Reaction R00206 (RZS28_10625, ppdK), as in step 2 of reaction sequence 8.
(3) Phosphoenolpyruvate <=> Oxaloacetate. Reaction R00345 (ppc, RZS28_09795), as in step 6 of reaction sequence 3.
  Alternative to steps 2-3: Pyruvate <=> Oxaloacetate. ATP + Pyruvate + HCO3- <=> ADP + Orthophosphate + Oxaloacetate (R00344, EC 6.4.1.1). Catalysed by pyruvate carboxylase: pyc (RZS28_12335).
(4) Oxaloacetate <=> (S)-Malate. Reaction R00342 (mdh), as in step 7 of reaction sequence 3.
(5) (S)-Malate <=> Fumarate. (S)-Malate <=> Fumarate + H2O (R01082, EC 4.2.1.2). Catalysed by fumarate hydratase, class I: RZS28_15615; fumarate hydratase, class II: fumC (RZS28_00375).
(6) Fumarate <=> Succinate. Quinone + Succinate <=> Hydroquinone + Fumarate (R02164, EC 1.3.5.1). Catalysed by succinate dehydrogenase flavoprotein subunit: sdhA (RZS28_13365); succinate dehydrogenase iron-sulfur subunit: RZS28_13355; succinate dehydrogenase cytochrome b subunit: sdhC (RZS28_13375); succinate dehydrogenase membrane anchor subunit: sdhD (RZS28_13370).
(7) Succinate <=> Succinyl-CoA. ATP + Succinate + CoA <=> ADP + Orthophosphate + Succinyl-CoA (R00405, EC 6.2.1.5). Catalysed by succinyl-CoA synthetase alpha subunit: sucD (RZS28_04565); succinyl-CoA synthetase beta subunit: sucC (RZS28_04560).
(8) Succinyl-CoA <=> 2-Oxoglutarate. Reaction R01197. No gene is listed for this step.
(9) 2-Oxoglutarate <=> Isocitrate. Isocitrate + NADP+ <=> 2-Oxoglutarate + CO2 + NADPH + H+ (R00267, EC 1.1.1.42). Catalysed by isocitrate dehydrogenase: RZS28_16200.
(10) Isocitrate <=> cis-Aconitate. Isocitrate <=> cis-Aconitate + H2O (R01900, EC 4.2.1.3). Catalysed by aconitate hydratase A / 2-methylisocitrate dehydratase: acnA (RZS28_04440).
(11) cis-Aconitate <=> Citrate. Citrate <=> cis-Aconitate + H2O (R01325, EC 4.2.1.3). Catalysed by aconitate hydratase A / 2-methylisocitrate dehydratase: acnA.
(12) Citrate <=> (3S)-Citryl-CoA. Reaction R01322. No gene is listed for this step.
(13) (3S)-Citryl-CoA <=> Oxaloacetate + Acetyl-CoA. Reaction R00354. No gene is listed for this step.

[Reaction sequence 10 (genes listed for only part of it)]
(1) Acetyl-CoA <=> Acetoacetyl-CoA. 2 Acetyl-CoA <=> CoA + Acetoacetyl-CoA (R00238, EC 2.3.1.9). Catalysed by acetyl-CoA C-acetyltransferase: RZS28_00465, RZS28_03005, RZS28_13465.
(2) Acetoacetyl-CoA <=> (R)-3-Hydroxybutanoyl-CoA. (R)-3-Hydroxybutanoyl-CoA + NADP+ <=> Acetoacetyl-CoA + NADPH + H+ (R01977, EC 1.1.1.36). Catalysed by acetoacetyl-CoA reductase: phbB (RZS28_03000), phbB (RZS28_06170).
(3) (R)-3-Hydroxybutanoyl-CoA <=> Crotonoyl-CoA. Reaction R03027. No gene is listed for this step.
(4) Crotonoyl-CoA <=> (2S)-Ethylmalonyl-CoA. Reaction R09291. No gene is listed for this step.
(5) (2S)-Ethylmalonyl-CoA <=> (2R)-Ethylmalonyl-CoA (R09979, EC 5.1.99.1). Catalysed by methylmalonyl-CoA/ethylmalonyl-CoA epimerase: mce (RZS28_11615).
(6) (2R)-Ethylmalonyl-CoA <=> (2S)-Methylsuccinyl-CoA. Reaction R09292. No gene is listed for this step.
(7) (2S)-Methylsuccinyl-CoA <=> 2-Methylfumaryl-CoA. Reaction R09293. No gene is listed for this step.
(8) 2-Methylfumaryl-CoA <=> L-erythro-3-Methylmalyl-CoA. Reaction R05076. No gene is listed for this step.
(9) L-erythro-3-Methylmalyl-CoA <=> Propanoyl-CoA + Glyoxylate. Propanoyl-CoA + Glyoxylate <=> L-erythro-3-Methylmalyl-CoA (R00934, EC 4.1.3.24). Catalysed by malyl-CoA/(S)-citramalyl-CoA lyase: RZS28_09790.
(10) Glyoxylate <=> L-Malyl-CoA. Reaction R00473 (RZS28_09790), as in step 9 of reaction sequence 3.
(11) L-Malyl-CoA <=> (S)-Malate. Reaction R10612. No gene is listed for this step.
(12) From the product of step 9: Propanoyl-CoA <=> (S)-Methylmalonyl-CoA. ATP + Propanoyl-CoA + HCO3- <=> ADP + Orthophosphate + (S)-Methylmalonyl-CoA (R01859, EC 6.4.1.3). Catalysed by propionyl-CoA carboxylase alpha subunit: RZS28_14515; propionyl-CoA carboxylase beta subunit: RZS28_14525.
(13) (S)-Methylmalonyl-CoA <=> (R)-Methylmalonyl-CoA. (R)-Methylmalonyl-CoA <=> (S)-Methylmalonyl-CoA (R02765, EC 5.1.99.1). Catalysed by methylmalonyl-CoA/ethylmalonyl-CoA epimerase: mce.
(14) (R)-Methylmalonyl-CoA <=> Succinyl-CoA (R00833, EC 5.4.99.2). Catalysed by methylmalonyl-CoA mutase: scpA (RZS28_15860), RZS28_15870.

[Further reactions]
  Acetyl-CoA <=> Malonyl-CoA. ATP + Acetyl-CoA + HCO3- <=> ADP + Orthophosphate + Malonyl-CoA (R00742, EC 6.4.1.2). Catalysed by acetyl-CoA carboxylase, biotin carboxylase subunit: accC (RZS28_02285); acetyl-CoA carboxylase carboxyl transferase subunit alpha: RZS28_15620; acetyl-CoA carboxylase carboxyl transferase subunit beta: accD (RZS28_03315); acetyl-CoA carboxylase biotin carboxyl carrier protein: accB (RZS28_02280).
  3-Hydroxypropionyl-CoA <=> Propenoyl-CoA. 3-Hydroxypropionyl-CoA <=> Propenoyl-CoA + H2O (R03045, EC 4.2.1.17). Catalysed by 3-hydroxyacyl-CoA dehydrogenase / enoyl-CoA hydratase / 3-hydroxybutyryl-CoA epimerase: RZS28_00460; 3-hydroxyacyl-CoA dehydrogenase / enoyl-CoA hydratase / 3-hydroxybutyryl-CoA epimerase / enoyl-CoA isomerase: fadB (RZS28_03275).
  (3S)-Citramalyl-CoA <=> Acetyl-CoA + Pyruvate (R00237, EC 4.1.3.25). Catalysed by malyl-CoA/(S)-citramalyl-CoA lyase: RZS28_09790.
  Crotonoyl-CoA <=> (S)-3-Hydroxybutanoyl-CoA. (S)-3-Hydroxybutanoyl-CoA <=> Crotonoyl-CoA + H2O (R03026, EC 4.2.1.17). Catalysed by 3-hydroxyacyl-CoA dehydrogenase / enoyl-CoA hydratase / 3-hydroxybutyryl-CoA epimerase: RZS28_00460; 3-hydroxyacyl-CoA dehydrogenase / enoyl-CoA hydratase / 3-hydroxybutyryl-CoA epimerase / enoyl-CoA isomerase: fadB.
  (S)-3-Hydroxybutanoyl-CoA <=> Acetoacetyl-CoA. (S)-3-Hydroxybutanoyl-CoA + NAD+ <=> Acetoacetyl-CoA + NADH + H+ (R01975, EC 1.1.1.35). Catalysed by 3-hydroxyacyl-CoA dehydrogenase / enoyl-CoA hydratase / 3-hydroxybutyryl-CoA epimerase: RZS28_00460; 3-hydroxyacyl-CoA dehydrogenase / enoyl-CoA hydratase / 3-hydroxybutyryl-CoA epimerase / enoyl-CoA isomerase: fadB.
  Oxaloacetate + Acetyl-CoA <=> Citrate. Citrate + CoA <=> Acetyl-CoA + H2O + Oxaloacetate (R00351, EC 2.3.3.1). Catalysed by citrate synthase: gltA (RZS28_05465).
  Isocitrate <=> Oxalosuccinate. Isocitrate + NADP+ <=> Oxalosuccinate + NADPH + H+ (R01899, EC 1.1.1.42). Catalysed by isocitrate dehydrogenase: RZS28_16200.
  Oxalosuccinate <=> 2-Oxoglutarate. Oxalosuccinate <=> 2-Oxoglutarate + CO2 (R00268, EC 1.1.1.42). Catalysed by isocitrate dehydrogenase: RZS28_16200.
  2-Oxoglutarate <=> L-Glutamate. L-Glutamate + NADP+ + H2O <=> 2-Oxoglutarate + Ammonia + NADPH + H+ (R00248, EC 1.4.1.13). Catalysed by glutamate synthase (NADPH) large chain: gltB (RZS28_05260); glutamate synthase (NADPH) small chain: RZS28_05255.
  5-Oxopentanoate <=> Glutarate. 5-Oxopentanoate + NAD+ + H2O <=> Glutarate + NADH + H+ (R02401, EC 1.2.1.20). Catalysed by succinate-semialdehyde dehydrogenase / glutarate-semialdehyde dehydrogenase: RZS28_11690.
  (S)-2-Hydroxyglutarate <=> 2-Oxoglutarate. (S)-2-Hydroxyglutarate + Quinone <=> 2-Oxoglutarate + Hydroquinone (R12217, EC 1.1.5.13). Catalysed by (S)-2-hydroxyglutarate dehydrogenase: lhgO (RZS28_17960).
  Glutaryl-CoA <=> Crotonoyl-CoA. Glutaryl-CoA + Electron-transferring flavoprotein <=> Crotonoyl-CoA + Reduced electron-transferring flavoprotein + CO2 (R02488, EC 1.3.8.6). Catalysed by glutaryl-CoA dehydrogenase: RZS28_12775.
  L-2-Aminoadipate 6-semialdehyde <=> L-2-Aminoadipate (R13037). Catalysed by L-aminoadipate-semialdehyde dehydrogenase: RZS28_18345.
  2-Oxoadipate <=> (R)-2-Hydroxyglutarate. 2-Oxoadipate + Oxygen <=> (R)-2-Hydroxyglutarate + CO2 (R13011, EC 1.13.11.93). Catalysed by 2-oxoadipate dioxygenase/decarboxylase: RZS28_10560.
  5-Carboxy-2-pentenoyl-CoA <=> (3S)-3-Hydroxyadipyl-CoA. 5-Carboxy-2-pentenoyl-CoA + H2O <=> (3S)-3-Hydroxyadipyl-CoA (R06942, EC 4.2.1.17). Catalysed by 3-hydroxyacyl-CoA dehydrogenase / enoyl-CoA hydratase / 3-hydroxybutyryl-CoA epimerase: RZS28_00460; 3-hydroxyacyl-CoA dehydrogenase / enoyl-CoA hydratase / 3-hydroxybutyryl-CoA epimerase / enoyl-CoA isomerase: fadB.
  (3S)-3-Hydroxyadipyl-CoA <=> 3-Oxoadipyl-CoA. (3S)-3-Hydroxyadipyl-CoA + NAD+ <=> 3-Oxoadipyl-CoA + NADH + H+ (R06941, EC 1.1.1.157, 1.1.1.35). Catalysed by 3-hydroxybutyryl-CoA dehydrogenase: RZS28_14885; 3-hydroxyacyl-CoA dehydrogenase / enoyl-CoA hydratase / 3-hydroxybutyryl-CoA epimerase: RZS28_00460; 3-hydroxyacyl-CoA dehydrogenase / enoyl-CoA hydratase / 3-hydroxybutyryl-CoA epimerase / enoyl-CoA isomerase: fadB.
  CO2 <=> Formylmethanofuran. Formylmethanofuran + 2 Oxidized ferredoxin + H2O <=> Methanofuran + 2 Reduced ferredoxin + CO2 + 2 H+ (R03015, EC 1.2.7.12). Catalysed by formylmethanofuran dehydrogenase subunit B: RZS28_14050.
  Formylmethanofuran <=> 5-Formyl-5,6,7,8-tetrahydromethanopterin. Formylmethanofuran + 5,6,7,8-Tetrahydromethanopterin <=> Methanofuran + 5-Formyl-5,6,7,8-tetrahydromethanopterin (R03390, EC 2.3.1.101). Catalysed by formylmethanofuran--tetrahydromethanopterin N-formyltransferase: fhcD (RZS28_14040).
  5-Formyl-5,6,7,8-tetrahydromethanopterin <=> 5,10-Methenyltetrahydromethanopterin. 5,10-Methenyltetrahydromethanopterin + H2O <=> 5-Formyl-5,6,7,8-tetrahydromethanopterin + H+ (R03464, EC 3.5.4.27). Catalysed by methenyltetrahydromethanopterin cyclohydrolase: mch (RZS28_14125).
  Acetate <=> Acetyl-CoA. ATP + Acetate + CoA <=> AMP + Diphosphate + Acetyl-CoA (R00235, EC 6.2.1.1). Catalysed by acetyl-CoA synthetase: acs (RZS28_10415).
  Formate + Tetrahydrofolate <=> 10-Formyltetrahydrofolate. Tetrahydrofolate + Formate + ATP <=> ADP + Orthophosphate + 10-Formyltetrahydrofolate (R00943, EC 6.3.4.3). Catalysed by formate--tetrahydrofolate ligase: RZS28_09830.
  5,10-Methenyltetrahydrofolate <=> 5,10-Methylenetetrahydrofolate. 5,10-Methylenetetrahydrofolate + NADP+ <=> 5,10-Methenyltetrahydrofolate + NADPH (R01220, EC 1.5.1.5). Catalysed by methylenetetrahydrofolate/methylenetetrahydromethanopterin dehydrogenase (NADP+): RZS28_14310.
  5,10-Methylenetetrahydrofolate <=> 5-Methyltetrahydrofolate. 5-Methyltetrahydrofolate + NAD+ <=> 5,10-Methylenetetrahydrofolate + NADH + H+ (R07168, EC 1.5.1.54). Catalysed by methylenetetrahydrofolate reductase (NADH): metF (RZS28_16270).
  (2R)-3-Sulfolactate <=> 3-Sulfopyruvate. (2R)-3-Sulfolactate + NAD+ <=> 3-Sulfopyruvate + NADH + H+ (R07136, EC 1.1.1.37). Catalysed by malate dehydrogenase: mdh.
  L-Aspartate <=> 4-Phospho-L-aspartate. ATP + L-Aspartate <=> ADP + 4-Phospho-L-aspartate (R00480, EC 2.7.2.4). Catalysed by aspartate kinase: RZS28_11675.
  4-Phospho-L-aspartate <=> L-Aspartate 4-semialdehyde. L-Aspartate 4-semialdehyde + Orthophosphate + NADP+ <=> 4-Phospho-L-aspartate + NADPH + H+ (R02291, EC 1.2.1.11). Catalysed by aspartate-semialdehyde dehydrogenase: RZS28_04420.
  2-Dehydro-3-deoxy-6-phospho-D-gluconate <=> Pyruvate + D-Glyceraldehyde 3-phosphate. 2-Dehydro-3-deoxy-6-phospho-D-gluconate <=> D-Glyceraldehyde 3-phosphate + Pyruvate (R05605, EC 4.1.2.14). Catalysed by 2-dehydro-3-deoxyphosphogluconate aldolase / (4S)-4-hydroxy-2-oxoglutarate aldolase: eda (RZS28_01735).
  D-Fructose 6-phosphate <=> D-Fructose 1,6-bisphosphate. ATP + D-Fructose 6-phosphate <=> ADP + D-Fructose 1,6-bisphosphate (R00756, EC 2.7.1.11). Catalysed by 6-phosphofructokinase 2: RZS28_03750.
  Oxaloacetate <=> Phosphoenolpyruvate. ATP + Oxaloacetate <=> ADP + Phosphoenolpyruvate + CO2 (R00341, EC 4.1.1.49). Catalysed by phosphoenolpyruvate carboxykinase (ATP): RZS28_12235.
  2-Oxo-2,3-dihydrofuran-5-acetate <=> 3-Oxoadipate. 2-Oxo-2,3-dihydrofuran-5-acetate + H2O <=> 3-Oxoadipate (R02991, EC 3.1.1.24). Catalysed by 3-oxoadipate enol-lactonase: pcaD (RZS28_14605).
  3-(Methylthio)propanoyl-CoA <=> 3-(Methylthio)acryloyl-CoA. 3-(Methylthio)propanoyl-CoA + Acceptor <=> 3-(Methylthio)acryloyl-CoA + Reduced acceptor (R11130, EC 1.3.99.41). Catalysed by 3-(methylsulfanyl)propanoyl-CoA dehydrogenase: RZS28_00470, RZS28_17405.
  Toluene <=> Benzyl alcohol. Benzyl alcohol + 2 Oxidized ferredoxin + H2O <=> Toluene + Oxygen + 2 Reduced ferredoxin + 2 H+ (R02550, EC 1.14.15.26, 1.14.13.-). Catalysed by toluene monooxygenase system ferredoxin subunit: RZS28_02420.
  Ammonia <=> Hydroxylamine. Ammonia + Oxygen + Ubiquinol <=> Hydroxylamine + H2O + Ubiquinone (R00148, EC 1.14.99.39). Catalysed by methane/ammonia monooxygenase subunit B: amoB; methane/ammonia monooxygenase subunit C: amoC.
  Thiosulfate <=> Tetrathionate. 2 Thiosulfate + 2 Ferricytochrome c <=> Tetrathionate + 2 Ferrocytochrome c (R00029, EC 1.8.2.2). Catalysed by thiosulfate dehydrogenase: RZS28_01560.
  Thiosulfate <=> Sulfate. Thiosulfate + 5 H2O + 8 Ferricytochrome c <=> 2 Sulfate + 8 Ferrocytochrome c + 10 H+ (R10151). Catalysed by sulfane dehydrogenase subunit SoxC: soxC (RZS28_09860); sulfur-oxidizing protein SoxY: RZS28_15720; S-disulfanyl-L-cysteine oxidoreductase SoxD: RZS28_09865.
  (Z)-But-2-ene-1,2,3-tricarboxylate <=> (2S,3R)-3-Hydroxybutane-1,2,3-tricarboxylate. (2S,3R)-3-Hydroxybutane-1,2,3-tricarboxylate <=> (Z)-But-2-ene-1,2,3-tricarboxylate + H2O (R04425, EC 4.2.1.99). Catalysed by aconitate hydratase A / 2-methylisocitrate dehydratase: acnA.
  Acetaldehyde <=> Acetate. Acetaldehyde + NADP+ + H2O <=> Acetate + NADPH + H+ (R00711, EC 1.2.1.-). Catalysed by aldehyde dehydrogenase: adh (RZS28_04125).
  Acetylene <=> Ethylene. Acetylene + Reduced ferredoxin + 2 H+ + ATP + H2O <=> Ethylene + Oxidized ferredoxin + ADP + Orthophosphate (R05496, EC 1.18.6.1). Catalysed by nitrogenase molybdenum-iron protein alpha chain: nifD (RZS28_09160); nitrogenase iron protein NifH: nifH (RZS28_09155); nitrogenase molybdenum-iron protein beta chain: nifK (RZS28_08690), nifK (RZS28_09165).

This pathway is Microbial metabolism in diverse environments - Methylocapsa polymorpha.
KEGG pathway mpol01120
Class: Pathway map
